Lysine metabolism in Staphylococcus hominis subsp. hominis C80
Subsystem of AGORA 1.03 Staphylococcus hominis subsp. hominis C80, a genome-scale metabolic model of Staphylococcus hominis subsp. hominis C80. It holds 8 reactions and 7 genes.

reaction | equation | compartment | EC | gene rule | PMID
ACCOALYS2: Lysine biosynthesis AAA pathway 2/AcetylCoA to Lysine | N2-Acetyl-L-aminoadipyl-delta-phosphate + NADPH => N2-Acetyl-L-aminoadipate semialdehyde + NADP+ + phosphate | cytosol | - | g.1455.peg.621 | -
ACEDIPIT: Acetyl-L,L-diaminopimelate aminotransferase | 2-Oxoglutarate + N6-Acetyl-LL-2,6-diaminoheptanedioate <=> N Acetyl L 2 amino 6 oxopimelate + L-glutamate(1-) | cytosol | - | g.1455.peg.55 | -
SDPTA: succinyldiaminopimelate transaminase | 2-Oxoglutarate + N-Succinyl-LL-2,6-diaminoheptanedioate <=> L-glutamate(1-) + N-Succinyl-2-L-amino-6-oxoheptanedioate | cytosol | 2.6.1.17 | g.1455.peg.1279 | -
DAPDAi: N-acetyl-L,L-diaminopimelate deacetylase irreversible | H2O + N6-Acetyl-LL-2,6-diaminoheptanedioate => LL-2,6-Diaminoheptanedioate + acetate | cytosol | - | g.1455.peg.491 | -
DAPE: diaminopimelate epimerase | LL-2,6-Diaminoheptanedioate <=> meso-2,6-Diaminoheptanedioate | cytosol | 5.1.1.7 | g.1455.peg.291 | -
DAPDC: diaminopimelate decarboxylase | meso-2,6-Diaminoheptanedioate + H+ => CO2 + L-lysinium(1+) | cytosol | 4.1.1.20 | g.1455.peg.664 | -
LYSDC: lysine decarboxylase | H+ + L-lysinium(1+) => 1,5-Diaminopentane + CO2 | cytosol | 4.1.1.18 | g.1455.peg.1716 | -
L2A6ODs: L-2-Amino-6-oxopimelate conversion to 2,3,4,5-Tetrahydrodipicolinate (spontaneous) | L-2-Amino-6-oxopimelate => H2O + H+ + 2,3,4,5-Tetrahydrodipicolinate | cytosol | - | unknown gene | -